Pathway: Peptidoglycan biosynthesis - Cupriavidus sp. P-10
KEGG pathway cupp00550
Organism: Cupriavidus sp. P-10 (Prokaryotes > Bacteria > Betaproteobacteria > Cupriavidus)
The steps and any description are KEGG's general ones. This genome's genes are matched to them by orthology.
Only part of this genome's gene assignments is listed here.
Class: Metabolism > Glycan biosynthesis and metabolism

[Reactions]
  UDP-N-acetyl-3-(1-carboxyvinyl)-D-glucosamine => UDP-N-acetylmuramate. UDP-N-acetylmuramate + NAD+ <=> UDP-N-acetyl-3-(1-carboxyvinyl)-D-glucosamine + NADH + H+ (R03191, EC 1.3.1.98). Catalysed by UDP-N-acetylmuramate dehydrogenase: murB (CTP10_R27210).
  UDP-N-acetylmuramoyl-L-alanyl-gamma-D-glutamyl-L-lysine + D-Alanyl-D-alanine => UDPMurNAc(oyl-L-Ala-D-gamma-Glu-L-Lys-D-Ala-D-Ala). ATP + UDP-N-acetylmuramoyl-L-alanyl-gamma-D-glutamyl-L-lysine + D-Alanyl-D-alanine <=> ADP + Orthophosphate + UDPMurNAc(oyl-L-Ala-D-gamma-Glu-L-Lys-D-Ala-D-Ala) (R04573, EC 6.3.2.10). Catalysed by UDP-N-acetylmuramoyl-tripeptide--D-alanyl-D-alanine ligase: murF (CTP10_R29320).
  UDPMurNAc(oyl-L-Ala-D-gamma-Glu-L-Lys-D-Ala-D-Ala) + di-trans,poly-cis-Undecaprenyl phosphate => MurAc(oyl-L-Ala-D-gamma-Glu-L-Lys-D-Ala-D-Ala)-diphospho-undecaprenol. UDPMurNAc(oyl-L-Ala-D-gamma-Glu-L-Lys-D-Ala-D-Ala) + di-trans,poly-cis-Undecaprenyl phosphate <=> UMP + MurAc(oyl-L-Ala-D-gamma-Glu-L-Lys-D-Ala-D-Ala)-diphospho-undecaprenol (R05629, EC 2.7.8.13). Catalysed by phospho-N-acetylmuramoyl-pentapeptide-transferase: CTP10_R29310.
  MurAc(oyl-L-Ala-D-gamma-Glu-L-Lys-D-Ala-D-Ala)-diphospho-undecaprenol => Undecaprenyl-diphospho-N-acetylmuramoyl-(N-acetylglucosamine)-L-alanyl-gamma-D-glutamyl-L-lysyl-D-alanyl-D-alanine. MurAc(oyl-L-Ala-D-gamma-Glu-L-Lys-D-Ala-D-Ala)-diphospho-undecaprenol + UDP-N-acetyl-alpha-D-glucosamine <=> Undecaprenyl-diphospho-N-acetylmuramoyl-(N-acetylglucosamine)-L-alanyl-gamma-D-glutamyl-L-lysyl-D-alanyl-D-alanine + UDP (R05662, EC 2.4.1.227). Catalysed by UDP-N-acetylglucosamine--N-acetylmuramyl-(pentapeptide) pyrophosphoryl-undecaprenol N-acetylglucosamine transferase: murG (CTP10_R29270).
  UDP-N-acetylmuramoyl-L-alanyl-gamma-D-glutamyl-meso-2,6-diaminopimelate + D-Alanyl-D-alanine => UDP-N-acetylmuramoyl-L-alanyl-D-glutamyl-6-carboxy-L-lysyl-D-alanyl-D-alanine. ATP + UDP-N-acetylmuramoyl-L-alanyl-gamma-D-glutamyl-meso-2,6-diaminopimelate + D-Alanyl-D-alanine <=> ADP + Orthophosphate + UDP-N-acetylmuramoyl-L-alanyl-D-glutamyl-6-carboxy-L-lysyl-D-alanyl-D-alanine (R04617, EC 6.3.2.10). Catalysed by UDP-N-acetylmuramoyl-tripeptide--D-alanyl-D-alanine ligase: murF.
  UDP-N-acetylmuramoyl-L-alanyl-D-glutamyl-6-carboxy-L-lysyl-D-alanyl-D-alanine + di-trans,poly-cis-Undecaprenyl phosphate => Undecaprenyl-diphospho-N-acetylmuramoyl-L-alanyl-D-glutamyl-meso-2,6-diaminopimeloyl-D-alanyl-D-alanine. UDP-N-acetylmuramoyl-L-alanyl-D-glutamyl-6-carboxy-L-lysyl-D-alanyl-D-alanine + di-trans,poly-cis-Undecaprenyl phosphate <=> UMP + Undecaprenyl-diphospho-N-acetylmuramoyl-L-alanyl-D-glutamyl-meso-2,6-diaminopimeloyl-D-alanyl-D-alanine (R05630, EC 2.7.8.13). Catalysed by phospho-N-acetylmuramoyl-pentapeptide-transferase: CTP10_R29310.
  Undecaprenyl-diphospho-N-acetylmuramoyl-L-alanyl-D-glutamyl-meso-2,6-diaminopimeloyl-D-alanyl-D-alanine => Undecaprenyl-diphospho-N-acetylmuramoyl-(N-acetylglucosamine)-L-alanyl-D-glutamyl-meso-2,6-diaminopimeloyl-D-alanyl-D-alanine. Undecaprenyl-diphospho-N-acetylmuramoyl-L-alanyl-D-glutamyl-meso-2,6-diaminopimeloyl-D-alanyl-D-alanine + UDP-N-acetyl-alpha-D-glucosamine <=> Undecaprenyl-diphospho-N-acetylmuramoyl-(N-acetylglucosamine)-L-alanyl-D-glutamyl-meso-2,6-diaminopimeloyl-D-alanyl-D-alanine + UDP (R05032, EC 2.4.1.227). Catalysed by UDP-N-acetylglucosamine--N-acetylmuramyl-(pentapeptide) pyrophosphoryl-undecaprenol N-acetylglucosamine transferase: murG.
  UDP-N-acetyl-3-(1-carboxyvinyl)-D-glucosamine => UDP-N-acetylmuramate. UDP-N-acetylmuramate + NADP+ <=> UDP-N-acetyl-3-(1-carboxyvinyl)-D-glucosamine + NADPH + H+ (R03192, EC 1.3.1.98). Catalysed by UDP-N-acetylmuramate dehydrogenase: murB.
  di-trans,poly-cis-Undecaprenyl diphosphate => di-trans,poly-cis-Undecaprenyl phosphate. di-trans,poly-cis-Undecaprenyl diphosphate + H2O <=> di-trans,poly-cis-Undecaprenyl phosphate + Orthophosphate (R05627, EC 3.6.1.27). Catalysed by undecaprenyl-diphosphatase: CTP10_R25330, CTP10_R74740.

[Other genes on the map]
  ftsW (CTP10_R29290): peptidoglycan glycosyltransferase [K03588; EC 2.4.99.28]
  mtgA (CTP10_R28200): peptidoglycan glycosyltransferase [K03814; EC 2.4.99.28]
  CTP10_R31170: penicillin-binding protein 1A [K05366; EC 2.4.99.28, 3.4.16.4]
  CTP10_R55720: transglycosylase domain-containing protein [K05366; EC 2.4.99.28, 3.4.16.4]
  pbpC (CTP10_R33560): penicillin-binding protein 1C [K05367; EC 2.4.99.28]
  mrdA (CTP10_R00640): penicillin-binding protein 2 [K05515; EC 3.4.16.4]
  rodA (CTP10_R00650): peptidoglycan glycosyltransferase [K05837; EC 2.4.99.28]
